One subsystem of Path2Models BMID000000141860, a genome-scale metabolic model of Acidovorax avenae (strain ATCC 19860 / DSM 7227 / JCM 20985 / NCPPB 1011): 6 reactions and 2 genes.
The model assigns no subsystems; reactions are grouped by the KEGG pathway of their KEGG reaction, so a group may be only a fragment of its pathway. Arrows are two-way because the pipeline did not curate directions.

1. Plasmanylcholine 2-acylhydrolase, EC 3.1.1.4
   1-alkyl-sn-glycero-3-phosphocholine + fatty acid anion ⇌ 2-acyl-1-alkyl-sn-glycero-3-phosphocholine + H2O  (intracellular)
   Genes: ACAV_RS21690 [Acav_4372]

2. Acyl-CoA:1-alkyl-sn-glycero-3-phosphocholine O-acyltransferase, EC 2.3.1.23, 2.3.1.63
   1-alkyl-sn-glycero-3-phosphocholine + acyl-CoA ⇌ CoA + 2-acyl-1-alkyl-sn-glycero-3-phosphocholine  (intracellular)
   Genes: ACAV_RS21690 [Acav_4372]

3. Plasmenylethanolamine 2-acylhydrolase, EC 3.1.1.4
   1-(alk-1-enyl)-sn-glycero-3-phosphoethanolamine + fatty acid anion ⇌ 1-(alk-1-enyl)-2-acyl-sn-glycero-3-phosphoethanolamine + H2O  (intracellular)
   Genes: ACAV_RS21690 [Acav_4372]

4. Plasmenylethanolamine ethanolamine phosphohydrolase, EC 3.1.4.3
   H(+) + phosphoethanolamine + 1-O-(alk-1-enyl)-2-O-acylglycerol ⇌ 1-(alk-1-enyl)-2-acyl-sn-glycero-3-phosphoethanolamine + H2O  (intracellular)
   Genes: ACAV_RS01330 [Acav_0273]

5. Acyl-CoA:1-alkenylglycerophosphoethanolamine O-acyltransferase, EC 2.3.1.121
   CoA + 1-(alk-1-enyl)-2-acyl-sn-glycero-3-phosphoethanolamine ⇌ acyl-CoA + 1-(alk-1-enyl)-sn-glycero-3-phosphoethanolamine  (intracellular)
   Genes: ACAV_RS21690 [Acav_4372]

6. R07384, EC 2.7.8.1
   H(+) + 1-(alk-1-enyl)-2-acyl-sn-glycero-3-phosphoethanolamine + CMP ⇌ 1-O-(alk-1-enyl)-2-O-acylglycerol + CDP-ethanolamine(1-)  (intracellular)
   Genes: ACAV_RS01330 [Acav_0273]

Genes: ACAV_RS21690, ACAV_RS01330

Subsystem: Ether lipid metabolism